One subsystem of AGORA 1.03 Streptococcus agalactiae A909, a genome-scale metabolic model of Streptococcus agalactiae A909: 9 reactions and 8 genes.

1. Alanine Racemase, EC 5.1.1.1
   L-alanine <=> D-alanine  (cytosol)
   Genes: 205921.3.peg.1887

2. D-alanine--D-alanine ligase (EC 6.3.2.4)
   2 D-alanine + ATP => ADP + D-Alanyl-D-alanine + H+ + phosphate  (cytosol)
   Genes: unknown gene

3. N-Acetyl-L-Aspartate Amidohydrolase, EC 3.5.1.14, 3.5.1.15
   N-acetyl-L-aspartate(2-) + H2O => acetate + L-aspartate(1-)  (cytosol)
   Genes: g.352.peg.49

4. argininosuccinate synthase, reversible
   L-aspartate(1-) + ATP + L-citrulline <=> AMP + N(omega)-(L-Arginino)succinate + H+ + Diphosphate  (cytosol)
   Genes: 205921.3.peg.122

5. Argininosuccinate Lyase, EC 4.3.2.1
   N(omega)-(L-Arginino)succinate <=> L-argininium(1+) + Fumarate  (cytosol)
   Genes: 205921.3.peg.123

6. asparagine synthetase, EC 6.3.1.1, 6.3.5.4
   L-aspartate(1-) + ATP + Ammonium => AMP + L-asparagine + H+ + Diphosphate  (cytosol)
   Genes: 205921.3.peg.544

7. L-Asparagine Amidohydrolase / Cyanoamino Acid Metabolism / Nitrogen Metabolism Ec:3.5.1.1 Ec:3.5.1.38
   L-asparagine + H2O => L-aspartate(1-) + Ammonium  (cytosol)
   Genes: 205921.3.peg.1882

8. L-aspartase, EC 4.3.1.1
   L-aspartate(1-) => Fumarate + Ammonium  (cytosol)
   Genes: 205921.3.peg.315

9. Aspartate Transaminase, EC 2.6.1.1
   2-Oxoglutarate + L-aspartate(1-) <=> L-glutamate(1-) + Oxaloacetate  (cytosol)
   Genes: 205921.3.peg.719

Subsystem: Alanine and aspartate metabolism